One subsystem of 1316408.3 (emmamglass/PATHGENN), a genome-scale metabolic model of Streptococcus sp. HSISM1: 19 reactions and 28 genes.
The model file names no subsystems; reactions are grouped by the subsystem or pathway that their identifiers have in BiGG, VMH, KEGG or MetaCyc, so a group may be only a fragment of its pathway.
Gene identifiers with a prefix, such as mpri:MP3633_1170, appear to be sequence matches in KEGG and can belong to other species.

1. L-Arogenate hydro-lyase (decarboxylating), EC 4.2.1.51, 4.2.1.91
   Pretyrosine + H+ => L-Phenylalanine + H2O + CO2  (cytosol)
   Genes: mpri:MP3633_1170 or scf:Spaf_0872 or pkr:AYO71_20925 or yro:CH64_3411 or svc:STVA_04140 or vbr:A6E01_16510

2. Shikimate 5-Dehydrogenase, EC 1.1.1.25, 1.1.1.282
   NADP + Shikimate <=> NADPH + 3-Dehydroshikimate + H+  (cytosol)
   Genes: scf:Spaf_0860 or cap:CLDAP_13020

3. 3-DEHYDROQUINATE-DEHYDRATASE-RXN, EC 4.2.1.10
   5-Dehydroquinate <=> H2O + 3-Dehydroshikimate  (cytosol)
   Genes: scf:Spaf_0859

4. ATP:shikimate 3-phosphotransferase, EC 2.7.1.71
   ATP + Shikimate <=> ADP + H+ + 3-phosphoshikimate  (cytosol)
   Genes: aalg:AREALGSMS7_04926 or scp:HMPREF0833_10333

5. 3-Phosphoshikimate 1-Carboxyvinyltransferase, EC 2.5.1.19
   3-phosphoshikimate + Phosphoenolpyruvate => Phosphate + 5-O--1-Carboxyvinyl-3-phosphoshikimate  (cytosol)
   Genes: scp:HMPREF0833_10332

6. Chorismate Synthase, EC 4.2.3.5
   5-O--1-Carboxyvinyl-3-phosphoshikimate => Chorismate + Phosphate  (cytosol)
   Genes: scf:Spaf_0862

7. ANS, EC 4.1.3.27
   L-Glutamine + Chorismate => Anthranilate + Pyruvate + L-Glutamate + H+  (cytosol)
   Genes: bba:Bd0234 or scf:Spaf_0105 or scp:HMPREF0833_11576

8. ANPRT, EC 2.4.2.18
   Anthranilate + PRPP => PPi + H+ + N-5-phosphoribosyl-anthranilate  (cytosol)
   Genes: daa:AKL17_1428 or scp:HMPREF0833_11576

9. Pra Isomerase, EC 5.3.1.24
   N-5-phosphoribosyl-anthranilate <=> 1-(2-carboxyphenylamino)-1-deoxyribulose 5-phosphate  (cytosol)
   Genes: scp:HMPREF0833_11578 or llj:LG36_0914

10. 1-(2-Carboxyphenylamino)-1-deoxy-D-ribulose-5-phosphate, EC 4.1.1.48
   H+ + 1-(2-carboxyphenylamino)-1-deoxyribulose 5-phosphate => H2O + CO2 + Indoleglycerol phosphate  (cytosol)
   Genes: scp:HMPREF0833_11577

11. (1S,2R)-1-C-(Indol-3-Yl)Glycerol 3-Phosphate D-Glyceraldehyde-3-Phosphate-Lyase, EC 4.1.2.8, 4.2.1.20
   Indoleglycerol phosphate <=> indol + Glyceraldehyde3-phosphate  (cytosol)
   Genes: scp:HMPREF0833_11580 or scp:HMPREF0833_10050 or scf:Spaf_0110

12. L-Serine hydro-lyase (adding indoleglycerol-phosphate), EC 4.2.1.122, 4.2.1.20
   L-Serine + indol => L-Tryptophan + H2O  (cytosol)
   Genes: scp:HMPREF0833_11580 or scp:HMPREF0833_10050 or scf:Spaf_0110

13. Chorismate Pyruvate-Lyase (Amino-Accepting; Anthranilate-Forming), EC 4.1.3.27
   NH3 + Chorismate => H2O + Pyruvate + H+ + Anthranilate  (cytosol)
   Genes: bba:Bd0234 or scf:Spaf_0105 or scp:HMPREF0833_11576

14. Chorismate Mutase, EC 5.4.99.5
   Chorismate => Prephenate  (cytosol)
   Genes: scf:Spaf_0927

15. Prephenate Dehydratase, EC 4.2.1.51, 4.2.1.91
   Prephenate + H+ => Phenylpyruvate + H2O + CO2  (cytosol)
   Genes: mpri:MP3633_1170 or scf:Spaf_0872 or pkr:AYO71_20925 or yro:CH64_3411 or svc:STVA_04140 or vbr:A6E01_16510

16. Prephenate Dehydrogenase, EC 1.3.1.12
   NAD + Prephenate => p-hydroxyphenylpyruvate + NADH + CO2  (cytosol)
   Genes: scf:Spaf_0863

17. L-arogenate:2-oxoglutarate aminotransferase, EC 2.6.1.57, 2.6.1.78
   Oxaloacetate + Pretyrosine <=> L-Aspartate + Prephenate  (cytosol)
   Genes: mdv:C5Q96_00430

18. Dahpsyn-Rxn.N, EC 2.5.1.54, 4.1.2.15
   H2O + Phosphoenolpyruvate + D-Erythrose4-phosphate => DAHP + Phosphate  (cytosol)
   Genes: scf:Spaf_1668

19. 3-Dehydroquinate-Synthase-Rxn.D, EC 4.2.3.4
   DAHP => Phosphate + 5-Dehydroquinate  (cytosol)
   Genes: scf:Spaf_0861

Subsystem: Phenylalanine, tyrosine and tryptophan biosynthesis